iIS312_Trypomastigote (SBRG/bigg_models_data): *Transport, Endoplasmic Reticular
Organism: an organism or community that the file does not name
6 reactions.

1. 12dgr LM transport
   1 2 Diacylglycerol L major [cytosol] <-> 1 2 Diacylglycerol L major [endoplasmic_Reticulum]

2. dgmp transport
   dGMP [cytosol] <-> dGMP [endoplasmic_Reticulum]

3. gmp transport
   GMP [cytosol] <-> GMP [endoplasmic_Reticulum]

4. amp tranpsort
   AMP C10H12N5O7P [cytosol] <-> AMP [endoplasmic_Reticulum]

5. phosphatidyl-1D-myo-insoitol transport
   phosphatidyl 1D myo inositol L major [cytosol] <-> phosphatidyl 1D myo inositol L major [endoplasmic_Reticulum]

6. dgdp transport
   dGDP [cytosol] <-> dGDP [endoplasmic_Reticulum]